Generated by homology with MetaCyc database (JunGeng/Microbiota-D3): urea cycle
Organism: Parasutterella excrementihominis YIT 11859
3 reactions and 7 genes.

reaction | equation | compartment | EC | gene rule | PMID
ORNCARBAMTRANSFER-RXN: L-ornithine carbamoyltransferase;ornithine carbamoyltransferase, catabolic | carbamoyl phosphate + L-ornithine <-> L-citrulline + H+ + phosphate | system | 2.1.3.3 | HMPREF9439_RS01065 or argF | -
ARGSUCCINSYN-RXN: arginosuccinate synthetase;argininosuccinate synthase | ATP + L-aspartate + L-citrulline -> AMP + L-arginino-succinate + diphosphate + H+ | system | 6.3.4.5 | argG | -
ARGSUCCINLYA-RXN: argininosuccinate lyase;argininosuccinase | L-arginino-succinate <-> L-arginine + fumarate | system | 4.3.2.1 | argH or argH or argH or HMPREF9439_RS04310 or argH or argH or WP_008864892.1 or argH or WP_157645821.1 | -

Genes: argG, argH, HMPREF9439_RS04310, WP_008864892.1, WP_157645821.1, HMPREF9439_RS01065, argF